One subsystem of Path2Models BMID000000142141, a genome-scale metabolic model of Klebsiella pneumoniae subsp. pneumoniae 1084: 17 reactions and 11 genes.
The model assigns no subsystems; reactions are grouped by the KEGG pathway of their KEGG reaction, so a group may be only a fragment of its pathway. Arrows are two-way because the pipeline did not curate directions.

1. Pyridoxamine-5'-phosphate:oxygen oxidoreductase (deaminating), EC 1.4.3.5
   H2O + pyridoxamine 5'-phosphate(1-) + dioxygen <-> NH4(+) + pyridoxal 5'-phosphate + hydrogen peroxide  (intracellular)
   Genes: A79E_2272

2. Pyridoxamine:oxygen oxidoreductase (deaminating), EC 1.4.3.5
   H2O + dioxygen + pyridoxaminium(1+) <-> NH4(+) + hydrogen peroxide + pyridoxal  (intracellular)
   Genes: A79E_2272

3. ATP:pyridoxal 5'-phosphotransferase, EC 2.7.1.35
   H(+) + pyridoxal 5'-phosphate + ADP <-> ATP + pyridoxal  (intracellular)
   Genes: A79E_1334 or A79E_2274

4. Pyridoxine:oxygen oxidoreductase (deaminating), EC 1.1.3.12, 1.4.3.5
   dioxygen + pyridoxine <-> hydrogen peroxide + pyridoxal  (intracellular)
   Genes: A79E_2272

5. Pyridoxine:NADP+ 4-oxidoreductase, EC 1.1.1.65
   H(+) + pyridoxal + NADPH <-> pyridoxine + NADP(+)  (intracellular)
   Genes: A79E_2272

6. ATP:pyridoxine 5'-phosphotransferase, EC 2.7.1.-, 2.7.1.35
   H(+) + pyridoxine 5'-phosphate(2-) + ADP <-> ATP + pyridoxine  (intracellular)
   Genes: A79E_1334 or A79E_2274

7. pyridoxine-5'-phosphate phosphohydrolase, EC 3.1.3.74
   H2O + pyridoxine 5'-phosphate(2-) <-> pyridoxine + phosphate  (intracellular)
   Genes: A79E_1334 or A79E_2274

8. pyridoxal-5'-phosphate phosphohydrolase, EC 3.1.3.74
   pyridoxal + phosphate <-> pyridoxal 5'-phosphate + H2O  (intracellular)
   Genes: A79E_1334 or A79E_2274

9. Pyridoxine 5-phosphate:oxygen oxidoreductase, EC 1.4.3.5
   dioxygen + pyridoxine 5'-phosphate(2-) <-> pyridoxal 5'-phosphate + hydrogen peroxide  (intracellular)
   Genes: A79E_2272

10. ATP:pyridoxal 5'-phosphotransferase, EC 2.7.1.35
   H(+) + pyridoxamine 5'-phosphate(1-) + ADP <-> ATP + pyridoxaminium(1+)  (intracellular)
   Genes: A79E_1334 or A79E_2274

11. pyridoxamine-5'-phosphate phosphohydrolase, EC 3.1.3.74
   H2O + pyridoxamine 5'-phosphate(1-) <-> pyridoxaminium(1+) + phosphate  (intracellular)
   Genes: A79E_1334 or A79E_2274

12. pyridoxine 5'-phosphate synthase, EC 2.6.99.2
   H(+) + 2 H2O + pyridoxine 5'-phosphate(2-) + phosphate <-> 3-ammonio-2-oxopropyl phosphate(1-) + 1-deoxy-D-xylulose 5-phosphate(2-)  (intracellular)
   Genes: A79E_1213

13. O-Phospho-4-hydroxy-L-threonine phospho-lyase (adding water), EC 4.2.3.1
   H2O + 4-(phosphonooxy)-L-threonine <-> 4-hydroxy-L-threonine + phosphate  (intracellular)
   Genes: A79E_4287

14. NAD-dependent threonine 4-phosphate dehydrogenase, EC 1.1.1.262
   2 H(+) + NADH(2-) + (2S)-2-amino-3-oxo-4-(phosphonatooxy)butanoate <-> 4-(phosphonooxy)-L-threonine + NAD(+)  (intracellular)
   Genes: A79E_2598 or A79E_3109 or A79E_4252

15. 4-phospho-D-erythronate:NAD+ 2-oxidoreductase, EC 1.1.1.290
   H(+) + NADH(2-) + (R)-3-hydroxy-2-oxo-4-(phosphonatoooxy)butanoate <-> 4-O-phosphonato-D-erythronate(3-) + NAD(+)  (intracellular)
   Genes: A79E_1390

16. D-erythrose 4-phosphate:NAD+ oxidoreductase, EC 1.2.1.72
   H2O + D-erythrose 4-phosphate(2-) + NAD(+) <-> 2 H(+) + NADH(2-) + 4-O-phosphonato-D-erythronate(3-)  (intracellular)
   Genes: A79E_0750

17. O-Phospho-4-hydroxy-L-threonine:2-oxoglutarate aminotransferase, EC 2.6.1.52
   2-oxoglutarate + 4-(phosphonooxy)-L-threonine <-> (R)-3-hydroxy-2-oxo-4-(phosphonatoooxy)butanoate + L-glutamate  (intracellular)
   Genes: A79E_3303

Genes: A79E_2272, A79E_1334, A79E_2274, A79E_4287, A79E_2598, A79E_3109, A79E_4252, A79E_3303, A79E_1390, A79E_0750, A79E_1213

Subsystem: Vitamin B6 metabolism